Ubiquinone and other terpenoid-quinone biosynthesis in an organism or community that the file does not name
Subsystem of bin38_SPAdes_re-assembly_contigs.fa_assembly.RAST.mdl (vicru93/Community-scale-metabolic-modelling-in-AD), a genome-scale metabolic model of an organism or community that the file does not name. It holds 10 reactions and 8 genes.
The model file names no subsystems; reactions are grouped by the subsystem or pathway that their identifiers have in BiGG, VMH, KEGG or MetaCyc, so a group may be only a fragment of its pathway.

1. L-Tyrosine:2-oxoglutarate aminotransferase, EC 2.6.1.5, 2.6.1.1, 2.6.1.57, 2.6.1.9
   2-Oxoglutarate + L-Tyrosine <=> L-Glutamate + p-hydroxyphenylpyruvate  (cytosol)
   Genes: (bin38_SPAdes_re-assembly_contigs.fa_assembly.RAST.CDS.138_mRNA and bin38_SPAdes_re-assembly_contigs.fa_assembly.RAST.CDS.2464 and bin38_SPAdes_re-assembly_contigs.fa_assembly.RAST.CDS.138 and bin38_SPAdes_re-assembly_contigs.fa_assembly.RAST.CDS.705 and bin38_SPAdes_re-assembly_contigs.fa_assembly.RAST.CDS.463_mRNA and bin38_SPAdes_re-assembly_contigs.fa_assembly.RAST.CDS.463) or (bin38_SPAdes_re-assembly_contigs.fa_assembly.RAST.CDS.2464 and bin38_SPAdes_re-assembly_contigs.fa_assembly.RAST.CDS.705) or (bin38_SPAdes_re-assembly_contigs.fa_assembly.RAST.CDS.2213_mRNA and bin38_SPAdes_re-assembly_contigs.fa_assembly.RAST.CDS.2213)

2. all-trans-octaprenyl-diphosphate:4-hydroxybenzoate 3-octaprenyltransferase, EC 2.5.1.-, 2.5.1.39
   4-Hydroxybenzoate + Farnesylfarnesylgeraniol => 3-Octaprenyl-4-hydroxybenzoate + PPi + H+  (cytosol)

3. 3-octaprenyl-4-hydroxybenzoate carboxy-lyase, EC 4.1.1.-
   H+ + 3-Octaprenyl-4-hydroxybenzoate => CO2 + 2-Octaprenylphenol  (cytosol)

4. Chorismate hydroxymutase, EC 5.4.4.2, 5.4.99.6
   Chorismate => Isochorismate  (cytosol)

5. 2-succinyl-5-enolpyruvyl-6-hydroxy-3-cyclohexene-1-carboxylate synthase, EC 2.2.1.9
   Isochorismate + 2-Oxoglutarate + H+ => CO2 + 2-Succinyl-5-enolpyruvyl-6-hydroxy-3-cyclohexene-1-carboxylate  (cytosol)

6. 2-succinyl-6-hydroxy-2,4-cyclohexadiene-1-carboxylate synthase, EC 4.2.99.20
   2-Succinyl-5-enolpyruvyl-6-hydroxy-3-cyclohexene-1-carboxylate => SHCHC + Pyruvate  (cytosol)

7. (1R,6R)-6-hydroxy-2-succinylcyclohexa-2,4-diene-1-carboxylate hydrolyase (2-succinylbenzoate-forming), EC 4.2.1.113
   SHCHC => H2O + Succinylbenzoate  (cytosol)

8. O-Succinylbenzoate:CoA ligase (AMP-forming), EC 6.2.1.26
   Succinylbenzoate + ATP + CoA => PPi + AMP + H+ + Succinylbenzoyl-CoA  (cytosol)

9. O-Succinylbenzoyl-CoA 1,4-dihydroxy-2-naphthoate-lyase, EC 4.1.3.36
   Succinylbenzoyl-CoA => CoA + 1-4-Dihydroxy-2-naphthoate  (cytosol)

10. S-adenosyl-L-methionine:3-(all-trans-octaprenyl)benzene-1,2-diol 2-O-methyltransferase, EC 2.1.1.222
   S-Adenosyl-L-methionine + 2-Octaprenyl-6-hydroxyphenol => S-Adenosyl-homocysteine + H+ + 2-Octaprenyl-6-methoxyphenol  (cytosol)